Organism: Bos taurus
Category: Metabolite Pathway / Metabolic
Propagated by homology from SMP0036469

Summary:
A triglyceride (TG, triacylglycerol, TAG, or triacylglyceride) is an ester derived from glycerol and three fatty acids. Triglycerides are the main constituents of body fat in humans and other animals, as well as vegetable fat. They are also present in the blood to enable the bidirectional transference of adipose fat and blood glucose from the liver, and are a major component of human skin oils (Wikipedia). De novo biosynthesis of triglycerides is also known as the phosphatidic acid pathway, and it is mainly associated with the liver and adipose tissue. All membrane-localized enzymes are coloured dark green in the image. First, dihydroxyacetone phosphate (or glycerone phosphate) from glycolysis is used by the cytosolic enzyme glycerol-3-phosphate dehydrogenase [NAD(+)] to synthesize sn-glycerol 3-phosphate. Second, the mitochondrial outer membrane enzyme glycerol-3-phosphate acyltransferase esterifies an acyl-group to the sn-1 position of sn-glycerol 3-phosphate to form 1-acyl-sn-glycerol 3-phosphate (lysophosphatidic acid or LPA). The next three steps are localized to the endoplasmic reticulum membrane. The enzyme 1-acyl-sn-glycerol-3-phosphate acyltransferase converts LPA into phosphatidic acid (1,2-diacyl-sn-glycerol 3-phosphate) by esterifying an acyl-group to the sn-2 position of the glycerol backbone. Next, magnesium-dependent phosphatidate phosphatase catalyzes the conversion of phosphatidic acid into diacylglycerol. Last, the enzyme diacylglycerol O-acyltransferase synthesizes triacylglycerol from diacylglycerol and a fatty acyl-CoA.

Proteins:
Glycerol-3-phosphate dehydrogenase [NAD(+)], cytoplasmic (GPD1, Q5EA88); Dihydroxyacetone phosphate acyltransferase (GNPAT, A4IF87); Lipin 1 (LPIN1, E1BPE8); Diacylglycerol O-acyltransferase 1 (DGAT1, Q8MK44); 1-acyl-sn-glycerol-3-phosphate acyltransferase alpha (AGPAT1, Q95JH2)

Metabolites:
Anteisopentacosanoyl-CoA; Coenzyme A; DG(22:0/a-25:0/0:0); Dihydroxyacetone phosphate; Docosanoyl-CoA; Glycerol 3-phosphate; Hydrogen Ion; Isotetradecanoyl-CoA; LPA(22:0/0:0); NAD; NADH; PA(22:0/a-25:0); Phosphate; TG(22:0/a-25:0/i-14:0); Water

Reactions:
1. NADH + Dihydroxyacetone phosphate + Hydrogen Ion => NAD + Glycerol 3-phosphate; catalysed by Glycerol-3-phosphate dehydrogenase [NAD(+)], cytoplasmic (GPD1)
2. Docosanoyl-CoA + Glycerol 3-phosphate => Coenzyme A + LPA(22:0/0:0); catalysed by Dihydroxyacetone phosphate acyltransferase (GNPAT)
3. Transport: LPA(22:0/0:0) [Mitochondrial Outer Membrane] => LPA(22:0/0:0) [Endoplasmic Reticulum Membrane]
4. Anteisopentacosanoyl-CoA + LPA(22:0/0:0) => Coenzyme A + PA(22:0/a-25:0); catalysed by 1-acyl-sn-glycerol-3-phosphate acyltransferase alpha (AGPAT1)
5. Water + PA(22:0/a-25:0) => DG(22:0/a-25:0/0:0) + Phosphate; catalysed by Lipin 1 (LPIN1)
6. DG(22:0/a-25:0/0:0) + Isotetradecanoyl-CoA => Coenzyme A + TG(22:0/a-25:0/i-14:0); catalysed by Diacylglycerol O-acyltransferase 1 (DGAT1)

Linked pathways:
Glycolysis via Dihydroxyacetone phosphate

References:
PMID 8944226, PMID 16305752, PMID 11860120, PMID 19393038, PMID 11827942, PMID 12077321

Pathway: De Novo Triacylglycerol Biosynthesis TG(22:0/a-25:0/i-14:0) (SMP0109978, PW111021)